Penicillin and cephalosporin biosynthesis in Bacillus subtilis subsp. spizizenii (strain ATCC 23059 / NRRL B-14472 / W23)
Subsystem of Path2Models BMID000000141206, a genome-scale metabolic model of Bacillus subtilis subsp. spizizenii (strain ATCC 23059 / NRRL B-14472 / W23). It holds 2 reactions and 3 genes.
The model assigns no subsystems; reactions are grouped by the KEGG pathway of their KEGG reaction, so a group may be only a fragment of its pathway. Arrows are two-way because the pipeline did not curate directions.

- H2O + penicillin ⇌ penicilloic acid in the intracellular. Penicillin hydrolase (EC 3.5.2.6), encoded by BSUW23_01070 or BSUW23_10070. KEGG R06363.
- H(+) + deacetylcephalosporin C(1-) + acetate ⇌ cephalosporin C(1-) + H2O in the intracellular. Cephalosporin-C acetylhdrolase (EC 3.1.1.41), encoded by BSUW23_01625. KEGG R03062.